Anaplerotic Reactions in an organism or community that the file does not name
Subsystem of SRR9219897.asm1 (Gibbons-Lab/2021_microbiome_course_data), a genome-scale metabolic model of an organism or community that the file does not name. It holds 4 reactions and 4 genes.
The model file names no subsystems; reactions are grouped by the subsystem or pathway that their identifiers have in BiGG, VMH, KEGG or MetaCyc, so a group may be only a fragment of its pathway.

1. Malic enzyme (NAD), EC 1.1.1.38, 1.1.1.39
   L-Malate + NAD+ -> CO2 + NADH + Pyruvate  (cytosol)
   Genes: k141_1196_11

2. Malic enzyme (NADP), EC 1.1.1.40
   L-Malate + NADP+ -> CO2 + NADPH + Pyruvate  (cytosol)
   Genes: k141_1051_7 or k141_1196_11

3. Inorganic diphosphatase, EC 3.6.1.1
   H2O + Diphosphate -> H+ + 2 Phosphate  (cytosol)
   Genes: k141_246_1 or k141_256_35

4. Inorganic triphosphatase, EC 3.6.1.25
   H2O + Inorganic triphosphate -> H+ + Phosphate + Diphosphate  (cytosol)
   Genes: k141_256_35

Genes: k141_1196_11, k141_1051_7, k141_246_1, k141_256_35